AGORA2 Eggerthella lenta DSM 2243: Sulfur metabolism
Organism: Eggerthella lenta DSM 2243
3 reactions and 1 gene.

reaction | equation | compartment | EC | gene rule | PMID
Thiosulfate reductase (2-demethylmenaquinone) | 2-Demethylmenaquinol 8 [cytosol] + thiosulfate(2-) [extracellular space] => 2-Demethylmenaquinone 8 [cytosol] + Hydrogen sulfide [extracellular space] + Sulfite [extracellular space] | several | - | - | -
Thiosulfate reductase (Menaquinol) | Menaquinol 8 [cytosol] + thiosulfate(2-) [extracellular space] => Hydrogen sulfide [extracellular space] + Menaquinone 8 [cytosol] + Sulfite [extracellular space] | several | - | - | -
Thioredoxin reductase (EC 1.8.1.9) | proton + Nicotinamide adenine dinucleotide phosphate - reduced + Oxidized thioredoxin <=> Nicotinamide adenine dinucleotide phosphate + Reduced thioredoxin | cytosol | 1.8.1.9 | g.1738.peg.2279 | -